A KEGG organism pathway
Organism: Methylophaga pinxianii (Prokaryotes > Bacteria > other Gammaproteobacteria > Methylophaga) (part 1 of 2)
The steps and any description are KEGG's general ones. This genome's genes are matched to them by orthology.

## Reaction sequence 1
1) Pyruvate <=> (S)-2-Acetolactate. (S)-2-Acetolactate + CO2 <=> 2 Pyruvate (R00226, EC 2.2.1.6). Catalysed by acetolactate synthase I/II/III large subunit: LGT42_000920, LGT42_005735, LGT42_008405; acetolactate synthase I/III small subunit: ilvN (LGT42_008410).
2) (S)-2-Acetolactate <=> 3-Hydroxy-3-methyl-2-oxobutanoic acid (R05071, EC 1.1.1.86). Catalysed by ketol-acid reductoisomerase: ilvC (LGT42_008415).
3) 3-Hydroxy-3-methyl-2-oxobutanoic acid <=> (R)-2,3-Dihydroxy-3-methylbutanoate. (R)-2,3-Dihydroxy-3-methylbutanoate + NADP+ <=> 3-Hydroxy-3-methyl-2-oxobutanoic acid + NADPH + H+ (R04440, EC 1.1.1.86). Catalysed by ketol-acid reductoisomerase: ilvC.
- Alternative to steps 2-3: (S)-2-Acetolactate => (R)-2,3-Dihydroxy-3-methylbutanoate. (R)-2,3-Dihydroxy-3-methylbutanoate + NADP+ <=> (S)-2-Acetolactate + NADPH + H+ (R04439, EC 1.1.1.86). Catalysed by ketol-acid reductoisomerase: ilvC.
4) (R)-2,3-Dihydroxy-3-methylbutanoate <=> 3-Methyl-2-oxobutanoic acid. (R)-2,3-Dihydroxy-3-methylbutanoate <=> 3-Methyl-2-oxobutanoic acid + H2O (R04441, EC 4.2.1.9). Catalysed by dihydroxy-acid dehydratase: ilvD (LGT42_002930).
5) 3-Methyl-2-oxobutanoic acid <=> L-Valine. L-Valine + 2-Oxoglutarate <=> 3-Methyl-2-oxobutanoic acid + L-Glutamate (R01214, EC 2.6.1.42). Catalysed by branched-chain amino acid aminotransferase: LGT42_003005.
6) New starting compound: 2-Oxobutanoate <=> (S)-2-Aceto-2-hydroxybutanoate. Pyruvate + 2-Oxobutanoate <=> (S)-2-Aceto-2-hydroxybutanoate + CO2 (R08648, EC 2.2.1.6). Catalysed by acetolactate synthase I/II/III large subunit: LGT42_000920, LGT42_005735, LGT42_008405; acetolactate synthase I/III small subunit: ilvN.
7) (S)-2-Aceto-2-hydroxybutanoate <=> (R)-3-Hydroxy-3-methyl-2-oxopentanoate (R05069, EC 1.1.1.86). Catalysed by ketol-acid reductoisomerase: ilvC.
8) (R)-3-Hydroxy-3-methyl-2-oxopentanoate <=> (R)-2,3-Dihydroxy-3-methylpentanoate. (R)-2,3-Dihydroxy-3-methylpentanoate + NADP+ <=> (R)-3-Hydroxy-3-methyl-2-oxopentanoate + NADPH + H+ (R05068, EC 1.1.1.86). Catalysed by ketol-acid reductoisomerase: ilvC.
9) (R)-2,3-Dihydroxy-3-methylpentanoate <=> (S)-3-Methyl-2-oxopentanoic acid. (R)-2,3-Dihydroxy-3-methylpentanoate <=> (S)-3-Methyl-2-oxopentanoic acid + H2O (R05070, EC 4.2.1.9). Catalysed by dihydroxy-acid dehydratase: ilvD.
10) (S)-3-Methyl-2-oxopentanoic acid <=> L-Isoleucine. L-Isoleucine + 2-Oxoglutarate <=> (S)-3-Methyl-2-oxopentanoic acid + L-Glutamate (R02199, EC 2.6.1.42). Catalysed by branched-chain amino acid aminotransferase: LGT42_003005.

## Reaction sequence 2
1) 5-Phospho-alpha-D-ribose 1-diphosphate <=> 1-(5-Phospho-D-ribosyl)-ATP. 1-(5-Phospho-D-ribosyl)-ATP + Diphosphate <=> ATP + 5-Phospho-alpha-D-ribose 1-diphosphate (R01071, EC 2.4.2.17). Catalysed by ATP phosphoribosyltransferase: hisG (LGT42_003505); ATP phosphoribosyltransferase regulatory subunit: LGT42_007000.
2) 1-(5-Phospho-D-ribosyl)-ATP <=> Phosphoribosyl-AMP. 1-(5-Phospho-D-ribosyl)-ATP + H2O <=> Phosphoribosyl-AMP + Diphosphate (R04035, EC 3.6.1.31). Catalysed by phosphoribosyl-ATP pyrophosphohydrolase: LGT42_001410.
3) Phosphoribosyl-AMP <=> 5-(5-Phospho-D-ribosylaminoformimino)-1-(5-phosphoribosyl)-imidazole-4-carboxamide. Phosphoribosyl-AMP + H2O <=> 5-(5-Phospho-D-ribosylaminoformimino)-1-(5-phosphoribosyl)-imidazole-4-carboxamide (R04037, EC 3.5.4.19). Catalysed by phosphoribosyl-AMP cyclohydrolase: hisI (LGT42_001405).
4) 5-(5-Phospho-D-ribosylaminoformimino)-1-(5-phosphoribosyl)-imidazole-4-carboxamide <=> N-(5'-Phospho-D-1'-ribulosylformimino)-5-amino-1-(5''-phospho-D-ribosyl)-4-imidazolecarboxamide (R04640, EC 5.3.1.16). Catalysed by phosphoribosylformimino-5-aminoimidazole carboxamide ribotide isomerase: hisA (LGT42_001395), LGT42_002835.
5) N-(5'-Phospho-D-1'-ribulosylformimino)-5-amino-1-(5''-phospho-D-ribosyl)-4-imidazolecarboxamide <=> D-erythro-1-(Imidazol-4-yl)glycerol 3-phosphate. N-(5'-Phospho-D-1'-ribulosylformimino)-5-amino-1-(5''-phospho-D-ribosyl)-4-imidazolecarboxamide + L-Glutamine <=> D-erythro-1-(Imidazol-4-yl)glycerol 3-phosphate + 1-(5'-Phosphoribosyl)-5-amino-4-imidazolecarboxamide + L-Glutamate (R04558, EC 4.3.2.10). Catalysed by imidazole glycerol-phosphate synthase subunit HisF: hisF (LGT42_001400); imidazole glycerol-phosphate synthase subunit HisH: hisH (LGT42_001390).
6) D-erythro-1-(Imidazol-4-yl)glycerol 3-phosphate <=> 3-(Imidazol-4-yl)-2-oxopropyl phosphate. D-erythro-1-(Imidazol-4-yl)glycerol 3-phosphate <=> 3-(Imidazol-4-yl)-2-oxopropyl phosphate + H2O (R03457, EC 4.2.1.19). Catalysed by imidazoleglycerol-phosphate dehydratase: hisB (LGT42_001385).
7) 3-(Imidazol-4-yl)-2-oxopropyl phosphate <=> L-Histidinol phosphate. L-Histidinol phosphate + 2-Oxoglutarate <=> 3-(Imidazol-4-yl)-2-oxopropyl phosphate + L-Glutamate (R03243, EC 2.6.1.9). Catalysed by histidinol-phosphate aminotransferase: hisC (LGT42_003515), hisC (LGT42_011835).
8) L-Histidinol phosphate <=> L-Histidinol. L-Histidinol phosphate + H2O <=> L-Histidinol + Orthophosphate (R03013, EC 3.1.3.15). Catalysed by histidinol-phosphatase: LGT42_002915.
9) L-Histidinol <=> L-Histidinal. L-Histidinol + NAD+ <=> L-Histidinal + NADH + H+ (R03012, EC 1.1.1.23). Catalysed by histidinol dehydrogenase: hisD (LGT42_003510).
10) L-Histidinal <=> L-Histidine. L-Histidinal + H2O + NAD+ <=> L-Histidine + NADH + H+ (R01163, EC 1.1.1.23). Catalysed by histidinol dehydrogenase: hisD.

## Reaction sequence 3
1) L-Glutamate <=> L-Glutamyl-tRNA(Glu). tRNA(Glu) + L-Glutamate + ATP <=> L-Glutamyl-tRNA(Glu) + Diphosphate + AMP (R05578, EC 6.1.1.17). Catalysed by glutamyl-tRNA synthetase: gltX (LGT42_000010).
2) L-Glutamyl-tRNA(Glu) <=> (S)-4-Amino-5-oxopentanoate. L-Glutamyl-tRNA(Glu) + NADPH + H+ <=> (S)-4-Amino-5-oxopentanoate + tRNA(Glu) + NADP+ (R04109, EC 1.2.1.70). Catalysed by glutamyl-tRNA reductase: hemA (LGT42_000575).
3) (S)-4-Amino-5-oxopentanoate <=> 5-Aminolevulinate. 5-Aminolevulinate <=> (S)-4-Amino-5-oxopentanoate (R02272, EC 5.4.3.8). Catalysed by glutamate-1-semialdehyde 2,1-aminomutase: hemL (LGT42_004350).
4) 5-Aminolevulinate <=> Porphobilinogen. 2 5-Aminolevulinate <=> Porphobilinogen + 2 H2O (R00036, EC 4.2.1.24). Catalysed by porphobilinogen synthase: hemB (LGT42_005495).
5) Porphobilinogen <=> Hydroxymethylbilane. 4 Porphobilinogen + H2O <=> Hydroxymethylbilane + 4 Ammonia (R00084, EC 2.5.1.61). Catalysed by hydroxymethylbilane synthase: hemC (LGT42_002020).
6) Hydroxymethylbilane <=> Uroporphyrinogen III. Hydroxymethylbilane <=> Uroporphyrinogen III + H2O (R03165, EC 4.2.1.75). Catalysed by uroporphyrinogen-III synthase: LGT42_002025.
7) Uroporphyrinogen III <=> Coproporphyrinogen III. Uroporphyrinogen III <=> Coproporphyrinogen III + 4 CO2 (R03197, EC 4.1.1.37). Catalysed by uroporphyrinogen decarboxylase: hemE (LGT42_001705).
8) Coproporphyrinogen III <=> Protoporphyrinogen IX. Coproporphyrinogen III + Oxygen <=> Protoporphyrinogen IX + 2 CO2 + 2 H2O (R03220, EC 1.3.3.3). Catalysed by coproporphyrinogen III oxidase: hemF (LGT42_000585). Alternatively: Coproporphyrinogen III + 2 S-Adenosyl-L-methionine <=> Protoporphyrinogen IX + 2 CO2 + 2 L-Methionine + 2 5'-Deoxyadenosine (R06895, EC 1.3.98.3). Catalysed by oxygen-independent coproporphyrinogen III oxidase: hemN (LGT42_000610).
9) Protoporphyrinogen IX => Protoporphyrin. Protoporphyrinogen IX + 3 Acceptor <=> Protoporphyrin + 3 Reduced acceptor (R12605, EC 1.3.99.-). Catalysed by protoporphyrinogen IX oxidase: hemJ (LGT42_013330).
10) Protoporphyrin <=> Heme. Protoporphyrin + Fe2+ <=> Heme + 2 H+ (R00310, EC 4.98.1.1). Catalysed by protoporphyrin/coproporphyrin ferrochelatase: hemH (LGT42_004175).

## Reaction sequence 4
1) L-Glutamyl-tRNA(Glu) <=> (S)-4-Amino-5-oxopentanoate. Reaction R04109 (hemA), as in step 2 of reaction sequence 3.
2) (S)-4-Amino-5-oxopentanoate <=> 5-Aminolevulinate. Reaction R02272 (hemL), as in step 3 of reaction sequence 3.
3) 5-Aminolevulinate <=> Porphobilinogen. Reaction R00036 (hemB), as in step 4 of reaction sequence 3.
4) Porphobilinogen <=> Hydroxymethylbilane. Reaction R00084 (hemC), as in step 5 of reaction sequence 3.
5) Hydroxymethylbilane <=> Uroporphyrinogen III. Reaction R03165 (LGT42_002025), as in step 6 of reaction sequence 3.
6) Uroporphyrinogen III <=> Precorrin 2. 2 S-Adenosyl-L-methionine + Uroporphyrinogen III <=> 2 S-Adenosyl-L-homocysteine + Precorrin 2 (R03194, EC 2.1.1.107). Catalysed by uroporphyrin-III C-methyltransferase / precorrin-2 dehydrogenase / sirohydrochlorin ferrochelatase: cysG (LGT42_010485); uroporphyrin-III C-methyltransferase: LGT42_002030.
7) Precorrin 2 <=> Sirohydrochlorin. Precorrin 2 + NAD+ <=> Sirohydrochlorin + NADH + H+ (R03947, EC 1.3.1.76). Catalysed by uroporphyrin-III C-methyltransferase / precorrin-2 dehydrogenase / sirohydrochlorin ferrochelatase: cysG.
8) Sirohydrochlorin <=> Siroheme. Siroheme + 2 H+ <=> Fe2+ + Sirohydrochlorin (R02864, EC 4.99.1.4). Catalysed by uroporphyrin-III C-methyltransferase / precorrin-2 dehydrogenase / sirohydrochlorin ferrochelatase: cysG.

## Reaction sequence 5
1) Phosphoenolpyruvate + D-Erythrose 4-phosphate <=> 2-Dehydro-3-deoxy-D-arabino-heptonate 7-phosphate. Phosphoenolpyruvate + D-Erythrose 4-phosphate + H2O <=> 2-Dehydro-3-deoxy-D-arabino-heptonate 7-phosphate + Orthophosphate (R01826, EC 2.5.1.54). Catalysed by 3-deoxy-7-phosphoheptulonate synthase: LGT42_006485.
2) 2-Dehydro-3-deoxy-D-arabino-heptonate 7-phosphate <=> 3-Dehydroquinate. 2-Dehydro-3-deoxy-D-arabino-heptonate 7-phosphate <=> 3-Dehydroquinate + Orthophosphate (R03083, EC 4.2.3.4). Catalysed by 3-dehydroquinate synthase: aroB (LGT42_002800).
3) 3-Dehydroquinate <=> 3-Dehydroshikimate. 3-Dehydroquinate <=> 3-Dehydroshikimate + H2O (R03084, EC 4.2.1.10). Catalysed by 3-dehydroquinate dehydratase II: aroQ (LGT42_002195).
4) 3-Dehydroshikimate <=> Shikimate. Shikimate + NADP+ <=> 3-Dehydroshikimate + NADPH + H+ (R02413, EC 1.1.1.25). Catalysed by shikimate dehydrogenase: aroE (LGT42_005490).
5) Shikimate <=> Shikimate 3-phosphate. ATP + Shikimate <=> ADP + Shikimate 3-phosphate (R02412, EC 2.7.1.71). Catalysed by shikimate kinase: aroK (LGT42_002795).
6) Shikimate 3-phosphate <=> 5-O-(1-Carboxyvinyl)-3-phosphoshikimate. Phosphoenolpyruvate + Shikimate 3-phosphate <=> Orthophosphate + 5-O-(1-Carboxyvinyl)-3-phosphoshikimate (R03460, EC 2.5.1.19). Catalysed by 3-phosphoshikimate 1-carboxyvinyltransferase: aroA (LGT42_011825).
7) 5-O-(1-Carboxyvinyl)-3-phosphoshikimate <=> Chorismate. 5-O-(1-Carboxyvinyl)-3-phosphoshikimate <=> Chorismate + Orthophosphate (R01714, EC 4.2.3.5). Catalysed by chorismate synthase: aroC (LGT42_003175).

## Reaction sequence 6
1) Chorismate <=> Anthranilate. Chorismate + Ammonia <=> Anthranilate + Pyruvate + H2O (R00985, EC 4.1.3.27). Catalysed by anthranilate synthase component I: trpE (LGT42_009850); anthranilate synthase component II: LGT42_009855. Alternatively: Chorismate + L-Glutamine <=> Anthranilate + Pyruvate + L-Glutamate (R00986, EC 4.1.3.27). Catalysed by anthranilate synthase component I: trpE; anthranilate synthase component II: LGT42_009855.
2) Anthranilate <=> N-(5-Phospho-D-ribosyl)anthranilate. N-(5-Phospho-D-ribosyl)anthranilate + Diphosphate <=> Anthranilate + 5-Phospho-alpha-D-ribose 1-diphosphate (R01073, EC 2.4.2.18). Catalysed by anthranilate phosphoribosyltransferase: trpD (LGT42_009860).
3) N-(5-Phospho-D-ribosyl)anthranilate <=> 1-(2-Carboxyphenylamino)-1-deoxy-D-ribulose 5-phosphate (R03509, EC 5.3.1.24). Catalysed by phosphoribosylanthranilate isomerase: LGT42_007420.
4) 1-(2-Carboxyphenylamino)-1-deoxy-D-ribulose 5-phosphate <=> Indoleglycerol phosphate. 1-(2-Carboxyphenylamino)-1-deoxy-D-ribulose 5-phosphate <=> Indoleglycerol phosphate + CO2 + H2O (R03508, EC 4.1.1.48). Catalysed by indole-3-glycerol phosphate synthase: trpC (LGT42_009865).
5) Indoleglycerol phosphate <=> L-Tryptophan. L-Serine + Indoleglycerol phosphate <=> L-Tryptophan + D-Glyceraldehyde 3-phosphate + H2O (R02722, EC 4.2.1.20). Catalysed by tryptophan synthase alpha chain: trpA (LGT42_007430); tryptophan synthase beta chain: trpB (LGT42_007425).

## Reaction sequence 7
1) L-Aspartate <=> 4-Phospho-L-aspartate. ATP + L-Aspartate <=> ADP + 4-Phospho-L-aspartate (R00480, EC 2.7.2.4). Catalysed by aspartate kinase: LGT42_009915, LGT42_011070.
2) 4-Phospho-L-aspartate <=> L-Aspartate 4-semialdehyde. L-Aspartate 4-semialdehyde + Orthophosphate + NADP+ <=> 4-Phospho-L-aspartate + NADPH + H+ (R02291, EC 1.2.1.11). Catalysed by aspartate-semialdehyde dehydrogenase: LGT42_007405.
3) L-Aspartate 4-semialdehyde <=> L-Homoserine. L-Homoserine + NAD+ <=> L-Aspartate 4-semialdehyde + NADH + H+ (R01773, EC 1.1.1.3). Catalysed by homoserine dehydrogenase: LGT42_004785. Alternatively: L-Homoserine + NADP+ <=> L-Aspartate 4-semialdehyde + NADPH + H+ (R01775, EC 1.1.1.3). Catalysed by homoserine dehydrogenase: LGT42_004785.
4) L-Homoserine <=> O-Phospho-L-homoserine. ATP + L-Homoserine <=> ADP + O-Phospho-L-homoserine (R01771, EC 2.7.1.39). Catalysed by homoserine kinase type II: LGT42_014370.
5) O-Phospho-L-homoserine <=> L-Threonine. O-Phospho-L-homoserine + H2O <=> L-Threonine + Orthophosphate (R01466, EC 4.2.3.1). Catalysed by threonine synthase: thrC (LGT42_004790).

## Reaction sequence 8
1) 3-Methyl-2-oxobutanoic acid + Acetyl-CoA <=> alpha-Isopropylmalate. alpha-Isopropylmalate + CoA <=> Acetyl-CoA + 3-Methyl-2-oxobutanoic acid + H2O (R01213, EC 2.3.3.13). Catalysed by 2-isopropylmalate synthase: leuA (LGT42_005015), LGT42_008425.
2) alpha-Isopropylmalate <=> (2R,3S)-3-Isopropylmalate. alpha-Isopropylmalate <=> 2-Isopropylmaleate + H2O (R03968, EC 4.2.1.33). Catalysed by 3-isopropylmalate/(R)-2-methylmalate dehydratase large subunit: leuC (LGT42_003270); 3-isopropylmalate/(R)-2-methylmalate dehydratase small subunit: leuD (LGT42_007395). Then: (2R,3S)-3-Isopropylmalate <=> 2-Isopropylmaleate + H2O (R04001, EC 4.2.1.33). Catalysed by 3-isopropylmalate/(R)-2-methylmalate dehydratase large subunit: leuC; 3-isopropylmalate/(R)-2-methylmalate dehydratase small subunit: leuD.
3) (2R,3S)-3-Isopropylmalate => 4-Methyl-2-oxopentanoate. (2R,3S)-3-Isopropylmalate + NAD+ <=> (2S)-2-Isopropyl-3-oxosuccinate + NADH + H+ (R04426, EC 1.1.1.85). Catalysed by 3-isopropylmalate dehydrogenase: leuB (LGT42_007400). Then: 4-Methyl-2-oxopentanoate + CO2 <=> (2S)-2-Isopropyl-3-oxosuccinate (R01652). Non-enzymatic.

## Reaction sequence 9
1) D-Glucose 1-phosphate <=> dTDP-glucose. dTTP + D-Glucose 1-phosphate <=> Diphosphate + dTDP-glucose (R02328, EC 2.7.7.24). Catalysed by glucose-1-phosphate thymidylyltransferase: rfbA (LGT42_012915).
2) dTDP-glucose <=> dTDP-4-oxo-6-deoxy-D-glucose. dTDP-glucose <=> dTDP-4-oxo-6-deoxy-D-glucose + H2O (R06513, EC 4.2.1.46). Catalysed by dTDP-glucose 4,6-dehydratase: rfbB (LGT42_012920).
3) dTDP-4-oxo-6-deoxy-D-glucose <=> dTDP-4-dehydro-beta-L-rhamnose (R06514, EC 5.1.3.13). Catalysed by dTDP-4-dehydrorhamnose 3,5-epimerase: rfbC (LGT42_012910).
4) dTDP-4-dehydro-beta-L-rhamnose <=> dTDP-L-rhamnose. dTDP-L-rhamnose + NADP+ <=> dTDP-4-dehydro-beta-L-rhamnose + NADPH + H+ (R02777, EC 1.1.1.133). Catalysed by dTDP-4-dehydrorhamnose reductase: rfbD (LGT42_012905).

## Reaction sequence 10
1) L-Serine <=> O-Acetyl-L-serine. L-Serine + Acetyl-CoA <=> O-Acetyl-L-serine + CoA (R00586, EC 2.3.1.30). Catalysed by serine O-acetyltransferase: cysE (LGT42_010635), LGT42_011370.
2) O-Acetyl-L-serine + Hydrogen sulfide <=> L-Cysteine. O-Acetyl-L-serine + Hydrogen sulfide <=> L-Cysteine + Acetate (R00897, EC 2.5.1.47). Catalysed by cysteine synthase: cysK (LGT42_003125).

## Reaction sequence 11 (genes listed for only part of it)
1) GTP <=> 2,5-Diamino-6-(5-phospho-D-ribosylamino)pyrimidin-4(3H)-one. GTP + 4 H2O <=> Formate + 2,5-Diamino-6-(5-phospho-D-ribosylamino)pyrimidin-4(3H)-one + 2 Orthophosphate (R00425, EC 3.5.4.25). Catalysed by 3,4-dihydroxy 2-butanone 4-phosphate synthase / GTP cyclohydrolase II: ribBA (LGT42_007035).
2) 2,5-Diamino-6-(5-phospho-D-ribosylamino)pyrimidin-4(3H)-one <=> 5-Amino-6-(5'-phosphoribosylamino)uracil. 2,5-Diamino-6-(5-phospho-D-ribosylamino)pyrimidin-4(3H)-one + H2O <=> 5-Amino-6-(5'-phosphoribosylamino)uracil + Ammonia (R03459, EC 3.5.4.26). Catalysed by diaminohydroxyphosphoribosylaminopyrimidine deaminase / 5-amino-6-(5-phosphoribosylamino)uracil reductase: ribD (LGT42_007025).
3) 5-Amino-6-(5'-phosphoribosylamino)uracil <=> 5-Amino-6-(5'-phospho-D-ribitylamino)uracil. 5-Amino-6-(5'-phospho-D-ribitylamino)uracil + NADP+ <=> 5-Amino-6-(5'-phosphoribosylamino)uracil + NADPH + H+ (R03458, EC 1.1.1.193). Catalysed by diaminohydroxyphosphoribosylaminopyrimidine deaminase / 5-amino-6-(5-phosphoribosylamino)uracil reductase: ribD.
4) 5-Amino-6-(5'-phospho-D-ribitylamino)uracil <=> 5-Amino-6-(1-D-ribitylamino)uracil. Reaction R07280. No gene is listed for this step.
5) New starting compound: D-Ribulose 5-phosphate <=> L-3,4-Dihydroxybutan-2-one 4-phosphate. D-Ribulose 5-phosphate <=> L-3,4-Dihydroxybutan-2-one 4-phosphate + Formate (R07281, EC 4.1.99.12). Catalysed by 3,4-dihydroxy 2-butanone 4-phosphate synthase / GTP cyclohydrolase II: ribBA.
6) 5-Amino-6-(1-D-ribitylamino)uracil + L-3,4-Dihydroxybutan-2-one 4-phosphate <=> 6,7-Dimethyl-8-(D-ribityl)lumazine. 5-Amino-6-(1-D-ribitylamino)uracil + L-3,4-Dihydroxybutan-2-one 4-phosphate <=> 6,7-Dimethyl-8-(D-ribityl)lumazine + 2 H2O + Orthophosphate (R04457, EC 2.5.1.78). Catalysed by 6,7-dimethyl-8-ribityllumazine synthase: ribE (LGT42_013425).
7) 6,7-Dimethyl-8-(D-ribityl)lumazine <=> Riboflavin. 2 6,7-Dimethyl-8-(D-ribityl)lumazine <=> Riboflavin + 5-Amino-6-(1-D-ribitylamino)uracil (R00066, EC 2.5.1.9). Catalysed by riboflavin synthase: LGT42_007030.
8) Riboflavin <=> FMN. ATP + Riboflavin <=> ADP + FMN (R00549, EC 2.7.1.26). Catalysed by riboflavin kinase / FMN adenylyltransferase: ribF (LGT42_012535).
9) FMN <=> FAD. ATP + FMN <=> Diphosphate + FAD (R00161, EC 2.7.7.2). Catalysed by riboflavin kinase / FMN adenylyltransferase: ribF.

## Reaction sequence 12 (genes listed for only part of it)
1) Chorismate <=> 4-Hydroxybenzoate. Reaction R01302. No gene is listed for this step.
2) 4-Hydroxybenzoate + all-trans-Polyprenyl diphosphate <=> 4-Hydroxy-3-polyprenylbenzoate. all-trans-Polyprenyl diphosphate + 4-Hydroxybenzoate <=> 4-Hydroxy-3-polyprenylbenzoate + Diphosphate (R05000, EC 2.5.1.39). Catalysed by 4-hydroxybenzoate polyprenyltransferase: ubiA (LGT42_004895).
3) 4-Hydroxy-3-polyprenylbenzoate <=> 2-Polyprenylphenol. 2-Polyprenylphenol + CO2 <=> 4-Hydroxy-3-polyprenylbenzoate (R04985, EC 4.1.1.98). Catalysed by 4-hydroxy-3-polyprenylbenzoate decarboxylase: ubiD (LGT42_004035); flavin prenyltransferase: LGT42_013850.
4) 2-Polyprenylphenol <=> 2-Polyprenyl-6-hydroxyphenol. 2-Polyprenylphenol + NADPH + H+ + Oxygen <=> 2-Polyprenyl-6-hydroxyphenol + NADP+ + H2O (R08768, EC 1.14.13.240). Catalysed by 2-polyprenylphenol 6-hydroxylase: LGT42_005420.
5) 2-Polyprenyl-6-hydroxyphenol <=> 2-Polyprenyl-6-methoxyphenol. 2-Polyprenyl-6-hydroxyphenol + S-Adenosyl-L-methionine <=> 2-Polyprenyl-6-methoxyphenol + S-Adenosyl-L-homocysteine (R08769, EC 2.1.1.222). Catalysed by 2-polyprenyl-6-hydroxyphenyl methylase / 3-demethylubiquinone-9 3-methyltransferase: ubiG (LGT42_013530).
6) 2-Polyprenyl-6-methoxyphenol <=> 2-Methoxy-6-all-trans-polyprenyl-1,4-benzoquinol. 2-Polyprenyl-6-methoxyphenol + Oxygen <=> 2-Methoxy-6-all-trans-polyprenyl-1,4-benzoquinol + H2O (R12658, EC 1.14.13.-). Catalysed by 2-octaprenyl-6-methoxyphenol hydroxylase: ubiH (LGT42_005425).
7) 2-Methoxy-6-all-trans-polyprenyl-1,4-benzoquinol <=> 5-Methoxy-2-methyl-3-(all-trans-polyprenyl)benzene-1,4-diol. S-Adenosyl-L-methionine + 2-Methoxy-6-all-trans-polyprenyl-1,4-benzoquinol <=> S-Adenosyl-L-homocysteine + 5-Methoxy-2-methyl-3-(all-trans-polyprenyl)benzene-1,4-diol (R09737, EC 2.1.1.201). Catalysed by demethylmenaquinone methyltransferase / 2-methoxy-6-polyprenyl-1,4-benzoquinol methylase: ubiE (LGT42_013830).
8) 5-Methoxy-2-methyl-3-(all-trans-polyprenyl)benzene-1,4-diol <=> 3-Demethylubiquinol. 5-Methoxy-2-methyl-3-(all-trans-polyprenyl)benzene-1,4-diol + Reduced acceptor + Oxygen <=> 3-Demethylubiquinol + Acceptor + H2O (R12067, EC 1.14.99.60). Catalysed by 3-demethoxyubiquinol 3-hydroxylase: coq7 (LGT42_006785).
9) 3-Demethylubiquinol <=> Ubiquinol. S-Adenosyl-L-methionine + 3-Demethylubiquinol <=> S-Adenosyl-L-homocysteine + Ubiquinol (R12657, EC 2.1.1.64). Catalysed by 2-polyprenyl-6-hydroxyphenyl methylase / 3-demethylubiquinone-9 3-methyltransferase: ubiG.

## Reaction sequence 13 (genes listed for only part of it)
1) D-Glyceraldehyde 3-phosphate + Pyruvate <=> 1-Deoxy-D-xylulose 5-phosphate. Pyruvate + D-Glyceraldehyde 3-phosphate <=> 1-Deoxy-D-xylulose 5-phosphate + CO2 (R05636, EC 2.2.1.7). Catalysed by 1-deoxy-D-xylulose-5-phosphate synthase: dxs (LGT42_012550).
2) 1-Deoxy-D-xylulose 5-phosphate <=> 2-C-Methyl-D-erythritol 4-phosphate. 2-C-Methyl-D-erythritol 4-phosphate + NADP+ <=> 1-Deoxy-D-xylulose 5-phosphate + NADPH + H+ (R05688, EC 1.1.1.267). Catalysed by 1-deoxy-D-xylulose-5-phosphate reductoisomerase: ispC (LGT42_012740).
3) 2-C-Methyl-D-erythritol 4-phosphate <=> 4-(Cytidine 5'-diphospho)-2-C-methyl-D-erythritol. 2-C-Methyl-D-erythritol 4-phosphate + CTP <=> 4-(Cytidine 5'-diphospho)-2-C-methyl-D-erythritol + Diphosphate (R05633, EC 2.7.7.60). Catalysed by 2-C-methyl-D-erythritol 4-phosphate cytidylyltransferase: ispD (LGT42_010505).
4) 4-(Cytidine 5'-diphospho)-2-C-methyl-D-erythritol <=> 2-Phospho-4-(cytidine 5'-diphospho)-2-C-methyl-D-erythritol. 4-(Cytidine 5'-diphospho)-2-C-methyl-D-erythritol + ATP <=> 2-Phospho-4-(cytidine 5'-diphospho)-2-C-methyl-D-erythritol + ADP (R05634, EC 2.7.1.148). Catalysed by 4-diphosphocytidyl-2-C-methyl-D-erythritol kinase: ispE (LGT42_000560).
5) 2-Phospho-4-(cytidine 5'-diphospho)-2-C-methyl-D-erythritol <=> 2-C-Methyl-D-erythritol 2,4-cyclodiphosphate. 2-Phospho-4-(cytidine 5'-diphospho)-2-C-methyl-D-erythritol <=> 2-C-Methyl-D-erythritol 2,4-cyclodiphosphate + CMP (R05637, EC 4.6.1.12). Catalysed by 2-C-methyl-D-erythritol 2,4-cyclodiphosphate synthase: ispF (LGT42_010500).
6) 2-C-Methyl-D-erythritol 2,4-cyclodiphosphate <=> 1-Hydroxy-2-methyl-2-butenyl 4-diphosphate. 2-C-Methyl-D-erythritol 2,4-cyclodiphosphate + 2 Reduced ferredoxin <=> 1-Hydroxy-2-methyl-2-butenyl 4-diphosphate + H2O + 2 Oxidized ferredoxin (R08689, EC 1.17.7.1). Catalysed by (E)-4-hydroxy-3-methylbut-2-enyl-diphosphate synthase: ispG (LGT42_006860). Alternatively: 1-Hydroxy-2-methyl-2-butenyl 4-diphosphate + H2O + Oxidized flavodoxin <=> 2-C-Methyl-D-erythritol 2,4-cyclodiphosphate + Reduced flavodoxin (R10859, EC 1.17.7.3). Catalysed by (E)-4-hydroxy-3-methylbut-2-enyl-diphosphate synthase: ispG.
7) 1-Hydroxy-2-methyl-2-butenyl 4-diphosphate <=> Isopentenyl diphosphate. 1-Hydroxy-2-methyl-2-butenyl 4-diphosphate + 2 Reduced ferredoxin + 2 H+ <=> Isopentenyl diphosphate + 2 Oxidized ferredoxin + H2O (R05884, EC 1.17.7.4). Catalysed by 4-hydroxy-3-methylbut-2-en-1-yl diphosphate reductase: ispH (LGT42_008190).
8) Isopentenyl diphosphate <=> Dimethylallyl diphosphate. Reaction R01123. No gene is listed for this step.

## Reaction sequence 14 (genes listed for only part of it)
1) L-Aspartate <=> 4-Phospho-L-aspartate. Reaction R00480 (LGT42_009915, LGT42_011070), as in step 1 of reaction sequence 7.
2) 4-Phospho-L-aspartate <=> L-Aspartate 4-semialdehyde. Reaction R02291 (LGT42_007405), as in step 2 of reaction sequence 7.
3) L-Aspartate 4-semialdehyde <=> (2S,4S)-4-Hydroxy-2,3,4,5-tetrahydrodipicolinate. L-Aspartate 4-semialdehyde + Pyruvate <=> (2S,4S)-4-Hydroxy-2,3,4,5-tetrahydrodipicolinate + H2O (R10147, EC 4.3.3.7). Catalysed by 4-hydroxy-tetrahydrodipicolinate synthase: dapA (LGT42_007660).
4) (2S,4S)-4-Hydroxy-2,3,4,5-tetrahydrodipicolinate <=> 2,3,4,5-Tetrahydrodipicolinate. 2,3,4,5-Tetrahydrodipicolinate + NAD+ + H2O <=> (2S,4S)-4-Hydroxy-2,3,4,5-tetrahydrodipicolinate + NADH + H+ (R04198, EC 1.17.1.8). Catalysed by 4-hydroxy-tetrahydrodipicolinate reductase: dapB (LGT42_000340). Alternatively: 2,3,4,5-Tetrahydrodipicolinate + NADP+ + H2O <=> (2S,4S)-4-Hydroxy-2,3,4,5-tetrahydrodipicolinate + NADPH + H+ (R04199, EC 1.17.1.8). Catalysed by 4-hydroxy-tetrahydrodipicolinate reductase: dapB.
5) 2,3,4,5-Tetrahydrodipicolinate <=> LL-2,6-Diaminoheptanedioate. Reaction R07613. No gene is listed for this step.
6) LL-2,6-Diaminoheptanedioate <=> meso-2,6-Diaminoheptanedioate (R02735, EC 5.1.1.7). Catalysed by diaminopimelate epimerase: dapF (LGT42_014400).
7) meso-2,6-Diaminoheptanedioate <=> L-Lysine. meso-2,6-Diaminoheptanedioate <=> L-Lysine + CO2 (R00451, EC 4.1.1.20). Catalysed by diaminopimelate decarboxylase: lysA (LGT42_014405).

## Reaction sequence 15 (genes listed for only part of it)
1) Ammonia <=> L-Glutamine. ATP + L-Glutamate + Ammonia <=> ADP + Orthophosphate + L-Glutamine (R00253, EC 6.3.1.2). Catalysed by glutamine synthetase: LGT42_000660, glnT (LGT42_011270), glnA (LGT42_012000).
2) L-Glutamine <=> Carbamoyl phosphate. 2 ATP + L-Glutamine + HCO3- + H2O <=> 2 ADP + Orthophosphate + L-Glutamate + Carbamoyl phosphate (R00575, EC 6.3.5.5). Catalysed by carbamoyl-phosphate synthase large subunit: carB (LGT42_005505); carbamoyl-phosphate synthase small subunit: carA (LGT42_005500).
3) Carbamoyl phosphate <=> L-Citrulline. Carbamoyl phosphate + L-Ornithine <=> Orthophosphate + L-Citrulline (R01398, EC 2.1.3.3). Catalysed by ornithine carbamoyltransferase: argF (LGT42_008450).
4) L-Citrulline <=> N-(L-Arginino)succinate. ATP + L-Citrulline + L-Aspartate <=> AMP + Diphosphate + N-(L-Arginino)succinate (R01954, EC 6.3.4.5). Catalysed by argininosuccinate synthase: LGT42_008260.
5) N-(L-Arginino)succinate <=> L-Arginine. N-(L-Arginino)succinate <=> Fumarate + L-Arginine (R01086, EC 4.3.2.1). Catalysed by argininosuccinate lyase: argH (LGT42_002015).
6) L-Arginine <=> CO2 + Ammonia. Reaction R13308. No gene is listed for this step.

## Reaction sequence 16 (genes listed for only part of it)
1) Acetyl-CoA + Oxaloacetate <=> Citrate. Citrate + CoA <=> Acetyl-CoA + H2O + Oxaloacetate (R00351, EC 2.3.3.5). Catalysed by 2-methylcitrate synthase: LGT42_005815.
2) Citrate <=> cis-Aconitate. Citrate <=> cis-Aconitate + H2O (R01325, EC 4.2.1.3). Catalysed by aconitate hydratase 2 / 2-methylisocitrate dehydratase: acnB (LGT42_008290).
3) cis-Aconitate <=> Isocitrate. Isocitrate <=> cis-Aconitate + H2O (R01900, EC 4.2.1.3). Catalysed by aconitate hydratase 2 / 2-methylisocitrate dehydratase: acnB.
4) Isocitrate <=> Glyoxylate. Reaction R00479. No gene is listed for this step.
5) Acetyl-CoA + Glyoxylate => (S)-Malate. Reaction R00472 or R00473 then R10612. No gene is listed for this step.
6) (S)-Malate <=> Oxaloacetate. (S)-Malate + NAD+ <=> Oxaloacetate + NADH + H+ (R00342, EC 1.1.1.37). Catalysed by malate dehydrogenase: LGT42_002640.

## Reaction sequence 17 (genes listed for only part of it)
1) L-Valine <=> 3-Methyl-2-oxobutanoic acid. Reaction R01214 (LGT42_003005), as in step 5 of reaction sequence 1.
2) 3-Methyl-2-oxobutanoic acid <=> 2-Dehydropantoate. 5,10-Methylenetetrahydrofolate + 3-Methyl-2-oxobutanoic acid + H2O <=> Tetrahydrofolate + 2-Dehydropantoate (R01226, EC 2.1.2.11). Catalysed by 3-methyl-2-oxobutanoate hydroxymethyltransferase: panB (LGT42_007065).
3) 2-Dehydropantoate <=> (R)-Pantoate. Reaction R02472. No gene is listed for this step.
4) New starting compound: L-Aspartate <=> beta-Alanine. L-Aspartate <=> beta-Alanine + CO2 (R00489, EC 4.1.1.11). Catalysed by aspartate 1-decarboxylase: LGT42_007075.
5) (R)-Pantoate + beta-Alanine <=> Pantothenate. ATP + (R)-Pantoate + beta-Alanine <=> AMP + Diphosphate + Pantothenate (R02473, EC 6.3.2.1). Catalysed by pantoate--beta-alanine ligase: panC (LGT42_007070).

## Reaction sequence 18 (genes listed for only part of it)
1) D-Glucose 1-phosphate <=> ADP-glucose. ATP + D-Glucose 1-phosphate <=> Diphosphate + ADP-glucose (R00948, EC 2.7.7.27). Catalysed by glucose-1-phosphate adenylyltransferase: glgC (LGT42_006880).
2) ADP-glucose <=> Amylose. ADP-glucose + Amylose <=> ADP + Amylose (R02421, EC 2.4.1.21). Catalysed by starch synthase: glgA (LGT42_005360).
3) Amylose <=> Starch (R02110, EC 2.4.1.18). Catalysed by 1,4-alpha-glucan branching enzyme: glgB (LGT42_006875).
4) Starch <=> Maltodextrin. Starch + n H2O <=> (n+1) Maltodextrin (R11261, EC 3.2.1.68). Catalysed by isoamylase: glgX (LGT42_014560).
5) Maltodextrin <=> 1-alpha-D-[(1->4)-alpha-D-Glucosyl](n-1)-alpha-D-glucopyranoside. Reaction R01824. No gene is listed for this step.
6) 1-alpha-D-[(1->4)-alpha-D-Glucosyl](n-1)-alpha-D-glucopyranoside <=> alpha,alpha-Trehalose. Reaction R11256. No gene is listed for this step.

## Reaction sequence 19 (genes listed for only part of it)
1) Dimethylallyl diphosphate + Isopentenyl diphosphate <=> Geranyl diphosphate. Dimethylallyl diphosphate + Isopentenyl diphosphate <=> Diphosphate + Geranyl diphosphate (R01658, EC 2.5.1.1). Catalysed by farnesyl diphosphate synthase: ispA (LGT42_012545).
2) Geranyl diphosphate + Isopentenyl diphosphate <=> trans,trans-Farnesyl diphosphate. Geranyl diphosphate + Isopentenyl diphosphate <=> Diphosphate + trans,trans-Farnesyl diphosphate (R02003, EC 2.5.1.10). Catalysed by farnesyl diphosphate synthase: ispA.
3) trans,trans-Farnesyl diphosphate + Isopentenyl diphosphate <=> Geranylgeranyl diphosphate. Reaction R02061. No gene is listed for this step.

## Further reactions
- Geranylgeranyl diphosphate <=> Prephytoene diphosphate. 2 Geranylgeranyl diphosphate <=> Diphosphate + Prephytoene diphosphate (R02065, EC 2.5.1.32). Catalysed by 15-cis-phytoene synthase: hpnD (LGT42_000245).
- Prephytoene diphosphate <=> 15-cis-Phytoene. Prephytoene diphosphate <=> Diphosphate + 15-cis-Phytoene (R04218, EC 2.5.1.32). Catalysed by 15-cis-phytoene synthase: hpnD.
- trans-Anhydromevalonate 5-phosphate <=> Isopentenyl phosphate. trans-Anhydromevalonate 5-phosphate <=> Isopentenyl phosphate + CO2 (R12895, EC 4.1.1.126). Catalysed by flavin prenyltransferase: LGT42_013850.
- 2-Phosphoglycolate <=> Glycolate. 2-Phosphoglycolate + H2O <=> Glycolate + Orthophosphate (R01334, EC 3.1.3.18). Catalysed by phosphoglycolate phosphatase: LGT42_005110.
- Hydrogen peroxide <=> Oxygen. 2 Hydrogen peroxide <=> Oxygen + 2 H2O (R00009, EC 1.11.1.6). Catalysed by catalase: LGT42_000935, LGT42_001995.
- Glycine <=> L-Serine. 5,10-Methylenetetrahydrofolate + Glycine + H2O <=> Tetrahydrofolate + L-Serine (R00945, EC 2.1.2.1). Catalysed by glycine hydroxymethyltransferase: LGT42_007015.
- Glycine <=> Ammonia. Glycine + Tetrahydrofolate + NAD+ <=> 5,10-Methylenetetrahydrofolate + Ammonia + CO2 + NADH + H+ (R01221, EC 1.4.1.27). Catalysed by dihydrolipoyl dehydrogenase: lpdA (LGT42_008250); glycine cleavage system H protein: gcvH (LGT42_006895).
- Demethylmenaquinol <=> Menaquinol. Demethylmenaquinol + S-Adenosyl-L-methionine <=> Menaquinol + S-Adenosyl-L-homocysteine (R09736, EC 2.1.1.163). Catalysed by demethylmenaquinone methyltransferase / 2-methoxy-6-polyprenyl-1,4-benzoquinol methylase: ubiE.
- D-Mannose 6-phosphate <=> D-Mannose 1-phosphate (R01818, EC 5.4.2.8). Catalysed by phosphomannomutase: LGT42_012840; phosphomannomutase / phosphoglucomutase: LGT42_014145.
- D-Mannose 1-phosphate <=> GDP-mannose. GTP + D-Mannose 1-phosphate <=> Diphosphate + GDP-mannose (R00885, EC 2.7.7.13). Catalysed by mannose-1-phosphate guanylyltransferase: LGT42_011480.
- L-Galactose <=> L-Galactono-1,4-lactone. L-Galactose + NAD+ <=> L-Galactono-1,4-lactone + NADH + H+ (R07675, EC 1.1.1.122). Catalysed by D-threo-aldose 1-dehydrogenase: LGT42_004585.
- Anthraniloyl-CoA <=> 2-Methylquinolin-4-ol. Anthraniloyl-CoA + 2 Malonyl-CoA <=> 2-Methylquinolin-4-ol + 3 CO2 + 3 CoA (R12049, EC 2.3.1.-). Catalysed by acyl carrier protein: acpP (LGT42_008570).
- Indoleglycerol phosphate <=> Indole. Indoleglycerol phosphate <=> Indole + D-Glyceraldehyde 3-phosphate (R02340, EC 4.2.1.20). Catalysed by tryptophan synthase alpha chain: trpA; tryptophan synthase beta chain: trpB.
- L-Methionine <=> S-Adenosyl-L-methionine. Orthophosphate + Diphosphate + S-Adenosyl-L-methionine <=> ATP + L-Methionine + H2O (R00177, EC 2.5.1.6). Catalysed by S-adenosylmethionine synthetase: metK (LGT42_003230).
- Chorismate <=> Prephenate (R01715, EC 5.4.99.5). Catalysed by chorismate mutase / prephenate dehydratase: pheA (LGT42_008185).
- Prephenate <=> Phenylpyruvate. Prephenate <=> Phenylpyruvate + H2O + CO2 (R01373, EC 4.2.1.51). Catalysed by chorismate mutase / prephenate dehydratase: pheA.

Name of this pathway: Biosynthesis of secondary metabolites - Methylophaga pinxianii
KEGG pathway mpin01110
Class: Pathway map
